# De Novo Triacylglycerol Biosynthesis TG(20:3(5Z,8Z,11Z)/20:2(11Z,14Z)/18:3(9Z,12Z,15Z)) (SMP0160462)

Organism: Bos taurus
Category: Metabolite Pathway / Metabolic
Propagated by homology from SMP0034886

## Description
A triglyceride (TG, triacylglycerol, TAG, or triacylglyceride) is an ester derived from glycerol and three fatty acids. Triglycerides are the main constituents of body fat in humans and other animals, as well as vegetable fat. They are also present in the blood to enable the bidirectional transference of adipose fat and blood glucose from the liver, and are a major component of human skin oils. (Wikipedia) De novo biosynthesis of triglycerides is also known as the phosphatidic acid pathway, and it is mainly associated with the liver and adipose tissue. All membrane-localized enzymes are coloured dark green in the image. First, dihydroxyacetone phosphate (or glycerone phosphate) from glycolysis is used by the cytosolic enzyme glycerol-3-phosphate dehydrogenase [NAD(+)] to synthesize sn-glycerol 3-phosphate. Second, the mitochondrial outer membrane enzyme glycerol-3-phosphate acyltransferase esterifies an acyl-group to the sn-1 position of sn-glycerol 3-phosphate to form 1-acyl-sn-glycerol 3-phosphate (lysophosphatidic acid or LPA). The next three steps are localized to the endoplasmic reticulum membrane. The enzyme 1-acyl-sn-glycerol-3-phosphate acyltransferase converts LPA into phosphatidic acid (1,2-diacyl-sn-glycerol 3-phosphate) by esterifying an acyl-group to the sn-2 position of the glycerol backbone. Next, magnesium-dependent phosphatidate phosphatase catalyzes the conversion of phosphatidic acid into diacylglycerol. Last, the enzyme diacylglycerol O-acyltransferase synthesizes triacylglycerol from diacylglycerol and a fatty acyl-CoA.

## Reactions among these elements
1. Dihydroxyacetone phosphate + NADH => Glycerol 3-phosphate + NAD; catalyst: Glycerol-3-phosphate dehydrogenase [NAD(+)], cytoplasmic (GPD1)
2. Meadoyl-CoA + Glycerol 3-phosphate => Coenzyme A + LysoPA(20:3(5Z,8Z,11Z)/0:0); catalyst: Glycerol-3-phosphate acyltransferase (GNPAT)
3. LysoPA(20:3(5Z,8Z,11Z)/0:0) + Eicosadienoyl-CoA => Coenzyme A + PA(20:3(5Z,8Z,11Z)/20:2(11Z,14Z)); catalyst: 1-Acyl-sn-glycerol-3-phosphate acyltransferase
4. PA(20:3(5Z,8Z,11Z)/20:2(11Z,14Z)) + Water => DG(20:3(5Z,8Z,11Z)/20:2(11Z,14Z)/0:0) + Phosphate; catalyst: Phosphatidate phosphatase
5. DG(20:3(5Z,8Z,11Z)/20:2(11Z,14Z)/0:0) + α-Linolenoyl-CoA => TG(20:3(5Z,8Z,11Z)/20:2(11Z,14Z)/18:3(9Z,12Z,15Z)) + Coenzyme A; catalyst: Diacylglycerol O-acyltransferase

## Proteins
Glycerol-3-phosphate dehydrogenase [NAD(+)], cytoplasmic (GPD1, Q5EA88)

## Metabolites
Coenzyme A; DG(20:3(5Z,8Z,11Z)/20:2(11Z,14Z)/0:0); Dihydroxyacetone phosphate; Eicosadienoyl-CoA; Glycerol 3-phosphate; Hydrogen Ion; LysoPA(20:3(5Z,8Z,11Z)/0:0); Meadoyl-CoA; NAD; NADH; PA(20:3(5Z,8Z,11Z)/20:2(11Z,14Z)); Phosphate; TG(20:3(5Z,8Z,11Z)/20:2(11Z,14Z)/18:3(9Z,12Z,15Z)); Water; α-Linolenoyl-CoA

## References
PMID 16305752, PMID 16276094, PMID 11860120, PMID 19393038, PMID 11827942, PMID 12077321